Citric Acid Cycle in an organism or community that the file does not name
Subsystem of F2R14 (sirno/niche_expansion_data), a genome-scale metabolic model of an organism or community that the file does not name. It holds 12 reactions and 14 genes.
The model file names no subsystems; reactions are grouped by the subsystem or pathway that their identifiers have in BiGG, VMH, KEGG or MetaCyc, so a group may be only a fragment of its pathway.

1. Oxoglutarate dehydrogenase (dihydrolipoamide S-succinyltransferase), EC 2.3.1.61
   CoA + S Succinyldihydrolipoamide => Succinyl-CoA + Dihydrolipoamide  (cytosol)
   Genes: SEED_fig_6666666_304703_peg_1822

2. Succinyl-CoA synthetase (ADP-forming), EC 6.2.1.5
   ATP + CoA + Succinate <=> ADP + Phosphate + Succinyl-CoA  (cytosol)
   Genes: SEED_fig_6666666_304703_peg_1825 or SEED_fig_6666666_304703_peg_1826 or (SEED_fig_6666666_304703_peg_1825 and SEED_fig_6666666_304703_peg_1826)

3. Fumarase, EC 4.2.1.2
   Fumarate + H2O <=> L-Malate  (cytosol)
   Genes: SEED_fig_6666666_304703_peg_2213

4. Malate dehydrogenase, EC 1.1.1.37
   L-Malate + NAD+ <=> H+ + NADH + Oxaloacetate  (cytosol)
   Genes: SEED_fig_6666666_304703_peg_1828 or SEED_fig_6666666_304703_peg_2836

5. Citrate synthase, EC 2.3.3.3
   Acetyl-CoA + H2O + Oxaloacetate => Citrate + CoA + H+  (cytosol)
   Genes: SEED_fig_6666666_304703_peg_2740

6. Aconitase, EC 4.2.1.3
   Citrate <=> Isocitrate  (cytosol)
   Genes: SEED_fig_6666666_304703_peg_2483

7. Aconitase (half-reaction B, Isocitrate hydro-lyase), EC 4.2.1.3
   Cis-Aconitate + H2O <=> Isocitrate  (cytosol)
   Genes: SEED_fig_6666666_304703_peg_2483

8. Isocitrate dehydrogenase (NADP), EC 1.1.1.42
   Isocitrate + NADP+ <=> 2-Oxoglutarate + CO2 + NADPH  (cytosol)
   Genes: SEED_fig_6666666_304703_peg_1355 or SEED_fig_6666666_304703_peg_3385

9. 2-Oxogluterate dehydrogenase, EC 2.3.1.61
   2-Oxoglutarate + CoA + NAD+ => CO2 + NADH + Succinyl-CoA  (cytosol)
   Genes: SEED_fig_6666666_304703_peg_1822 or (SEED_fig_6666666_304703_peg_1822 and SEED_fig_6666666_304703_peg_1823)

10. Aconitase (half-reaction A, Citrate hydro-lyase), EC 4.2.1.3
   Citrate <=> Cis-Aconitate + H2O  (cytosol)
   Genes: SEED_fig_6666666_304703_peg_2483

11. Citrate lyase, EC 4.1.3.6
   Citrate => Acetate + Oxaloacetate  (cytosol)
   Genes: SEED_fig_6666666_304703_peg_1830 or SEED_fig_6666666_304703_peg_2600

12. Succinate dehydrogenase, EC 1.3.5.1
   FADH2 + Fumarate => FAD + Succinate  (cytosol)
   Genes: SEED_fig_6666666_304703_peg_269